1496.3068.PATRIC.KEGGprot.bhi (csbl/cdifficile_diet_interactions): Glycerophospholipid metabolism
Organism: an organism or community that the file does not name
14 reactions and 20 genes.
The model file names no subsystems; reactions are grouped by the subsystem or pathway that their identifiers have in BiGG, VMH, KEGG or MetaCyc, so a group may be only a fragment of its pathway.
Gene identifiers with a prefix, such as sto:STK_14510, appear to be sequence matches in KEGG and can belong to other species.

- Geranylgeranyl diphosphate + sn-3-O-(Geranylgeranyl)glycerol 1-phosphate => 2,3-Bis-O-(geranylgeranyl)glycerol 1-phosphate + PPi + H+ in the cytosol. Geranylgeranyl Diphosphate:Sn-3-O-(Geranylgeranyl)Glycerol 1-Phosphate Geranylgeranyltransferase (EC 2.5.1.42), encoded by sto:STK_14510.
- ps_BS + H+ <=> Phosphatidylethanolamine + CO2 in the cytosol. Phsophatidyl-L-serine carboxy-lyase (EC 4.1.1.65), encoded by lbl:LBL_1850 or lbj:LBJ_1632.
- H2O + Phosphatidylethanolamine <=> H+ + Aminoethanol + 1,2-diacyl-sn-glycerol 3-phosphate in the cytosol. Phosphatidylethanolamine phosphatidohydrolase (EC 3.1.4.4), encoded by dex:HWD60_04795.
- Aminoethanol => NH3 + Acetaldehyde in the cytosol. Ethanolamine Ammonia-Lyase (Acetaldehyde-Forming) (EC 4.3.1.7), encoded by cdc:CD196_1787 or cdf:CD630_19130 or cdf:CD630_19140.
- CTP + 1,2-diacyl-sn-glycerol 3-phosphate <=> CDP-diacylglycerol + PPi in the cytosol. CTP:phosphatidate cytidyltransferase (EC 2.7.7.41), encoded by cdf:CD630_21350.
- Glycerol-3-phosphate + CDP-diacylglycerol <=> CMP + H+ + Phosphatidylglycerophosphate in the cytosol. CDPdiacylglycerol:sn-glycerol-3-phosphate 3-phosphatidyltransferase (EC 2.7.8.5), encoded by cdf:CD630_13270 or hru:Halru_2656.
- Phosphatidylglycerophosphate + H2O <=> Phosphate + Phosphatidylglycerol in the cytosol. Phosphatidylglycerophosphate phosphohydrolase (EC 3.1.3.27), encoded by pib:BBD41_25135.
- 2 Phosphatidylglycerol <=> Glycerol + Cardiolipin in the cytosol. cardiolipin synthase (EC 2.7.8.-), encoded by caba:SBC2_45820 or cdc:CD196_0205 or xph:XppCFBP6546_13635 or cdf:CD630_34040 or anr:Ana3638_18280.
- Lecithin + H2O <=> H+ + Choline + 1,2-diacyl-sn-glycerol 3-phosphate in the cytosol. Phosphatidylcholine phosphatidohydrolase (EC 3.1.4.4), encoded by dex:HWD60_04795.
- Glycerophosphoethanolamine + H2O => H+ + Glycerol-3-phosphate + Aminoethanol in the cytosol. Glycerophosphodiester phosphodiesterase (Glycerophosphoethanolamine) (EC 3.1.4.2, 3.1.4.46), encoded by cdf:CD630_16660 or cdf:CD630_14020 or bcf:bcf_13095.
- NAD + Glycerol-3-phosphate <=> NADH + H+ + Glycerone-phosphate in the cytosol. 1.1.1.8-RXN (EC 1.1.1.94), encoded by pdc:CDIF630_02884.
- NADP + Glycerol-3-phosphate <=> NADPH + H+ + Glycerone-phosphate in the cytosol. Glycerol-3-Phosphate Dehydrogenase (Nad(P)+)-(Nadp) (EC 1.1.1.94), encoded by pdc:CDIF630_02884.
- CTP + Glycerol-3-phosphate <=> CDPglycerol + PPi in the cytosol. CTP:sn-glycerol-3-phosphate cytidylyltransferase (EC 2.7.7.39), no gene assigned.
- Glycerophosphocholine + H2O => Choline + H+ + Glycerol-3-phosphate in the cytosol. Sn-Glycero-3-Phosphocholine Glycerophosphohydrolase (EC 3.1.4.2, 3.1.4.46), encoded by cdf:CD630_16660 or cdf:CD630_14020 or bcf:bcf_13095.